AGORA2 Bacteroides cellulosilyticus CL02T12C19: Terpenoid backbone biosynthesis
Organism: Bacteroides cellulosilyticus CL02T12C19
15 reactions and 16 genes.

1. 1-deoxy-D-xylulose 5-phosphate synthase, EC 4.1.3.37
   Glyceraldehyde 3-phosphate + H+ + Pyruvate => CO2 + 1-deoxy-D-xylulose 5-phosphate  (cytosol)
   Genes: 997874.3.219.peg

2. 1-deoxy-D-xylulose reductoisomerase, reversible, EC 1.1.1.267
   1-deoxy-D-xylulose 5-phosphate + H+ + NADPH <=> 2-C-methyl-D-erythritol 4-phosphate + NADP+  (cytosol)
   Genes: HMPREF1062_RS12965 or WP_007214906.1

3. 2-C-methyl-D-erythritol 4-phosphate cytidylyltransferase, EC 2.7.7.60
   2-C-methyl-D-erythritol 4-phosphate + CTP + H+ => 4-(cytidine 5-diphospho)-2-C-methyl-D-erythritol + Diphosphate  (cytosol)
   Genes: WP_007218806.1 or HMPREF1062_RS23340

4. 4-(cytidine 5-diphospho)-2-C-methyl-D-erythritol kinase, EC 2.7.1.148
   4-(cytidine 5-diphospho)-2-C-methyl-D-erythritol + ATP => 2-phospho-4-(cytidine 5-diphospho)-2-C-methyl-D-erythritol + ADP + H+  (cytosol)
   Genes: HMPREF1062_RS17410

5. 2-C-methyl-D-erythritol 2,4-cyclodiphosphate synthase, EC 4.6.1.12
   2-phospho-4-(cytidine 5-diphospho)-2-C-methyl-D-erythritol => 2-C-methyl-D-erythritol 2,4-cyclodiphosphate + CMP  (cytosol)
   Genes: WP_007218740.1 or HMPREF1062_RS22875

6. 2C-methyl-D-erythritol 2,4 cyclodiphosphate dehydratase, EC 1.17.7.1
   2-C-methyl-D-erythritol 2,4-cyclodiphosphate + NADH => 1-hydroxy-2-methyl-2-(E)-butenyl 4-diphosphate + H2O + NAD+  (cytosol)
   Genes: HMPREF1062_RS27525

7. 1-hydroxy-2-methyl-2-(E)-butenyl 4-diphosphate reductase (dmpp), EC 1.17.1.2
   1-hydroxy-2-methyl-2-(E)-butenyl 4-diphosphate + H+ + NADH => Dimethylallyl diphosphate + H2O + NAD+  (cytosol)
   Genes: HMPREF1062_RS24345 or WP_034752296.1 or INE78_RS10335 [WP_007210389.1]

8. 4-hydroxy-3-methylbut-2-enyl diphosphate reductase (NADP), reversible, EC 1.17.1.2
   1-hydroxy-2-methyl-2-(E)-butenyl 4-diphosphate + H+ + NADPH <=> Dimethylallyl diphosphate + H2O + NADP+  (cytosol)
   Genes: HMPREF1062_RS24345 or WP_034752296.1 or INE78_RS10335 [WP_007210389.1]

9. dimethylallyl-diphosphate:leachianone-G 2-dimethylallyltransferase
   Dimethylallyl diphosphate + Leachianone G <=> Diphosphate + Sophoraflavanone G  (cytosol)
   Genes: HMPREF1062_RS01495 or HMPREF1062_RS02320

10. dimethylallyl-diphosphate:naringenin 8-dimethylallyltransferase
   Dimethylallyl diphosphate + Naringenin <=> Flavaprenin + Diphosphate  (cytosol)
   Genes: HMPREF1062_RS12730 or HMPREF1062_RS01340

11. 1-hydroxy-2-methyl-2-(E)-butenyl 4-diphosphate reductase (ipdp), EC 1.17.1.2
   1-hydroxy-2-methyl-2-(E)-butenyl 4-diphosphate + H+ + NADH => H2O + Isopentenyl diphosphate + NAD+  (cytosol)
   Genes: WP_034752296.1 or INE78_RS10335 [WP_007210389.1] or HMPREF1062_RS24345

12. all-trans-Heptaprenyltransferase, EC 2.5.1.90
   all-trans-Heptaprenyl diphosphate + Isopentenyl diphosphate => all-trans-Octaprenyl diphosphate + Diphosphate  (cytosol)

13. trans-hexaprenyltranstransferase, EC 2.5.1.30
   all-trans-Hexaprenyl diphosphate + Isopentenyl diphosphate => all-trans-Heptaprenyl diphosphate + Diphosphate  (cytosol)

14. Hexaprenyl-pyrophosphate-synthase, EC 2.5.1.83
   Farnesyl diphosphate + 3 Isopentenyl diphosphate => all-trans-Hexaprenyl diphosphate + 3 Diphosphate  (cytosol)

15. isopentenyl-diphosphateNAD(P)+ oxidoreductase, EC 1.17.1.2
   1-hydroxy-2-methyl-2-(E)-butenyl 4-diphosphate + H+ + NADPH => H2O + Isopentenyl diphosphate + NADP+  (cytosol)
   Genes: WP_034752296.1 or INE78_RS10335 [WP_007210389.1] or HMPREF1062_RS24345